De Novo Triacylglycerol Biosynthesis TG(10:0/i-19:0/i-12:0) (SMP0158979)

Organism: Bos taurus
Category: Metabolite Pathway / Metabolic
Propagated by homology from SMP0032282

Description:
A triglyceride (TG, triacylglycerol, TAG, or triacylglyceride) is an ester derived from glycerol and three fatty acids. Triglycerides are the main constituents of body fat in humans and other animals, as well as vegetable fat. They are also present in the blood to enable the bidirectional transference of adipose fat and blood glucose from the liver, and are a major component of human skin oils. (Wikipedia) De novo biosynthesis of triglycerides is also known as the phosphatidic acid pathway, and it is mainly associated with the liver and adipose tissue. All membrane-localized enzymes are coloured dark green in the image. First, dihydroxyacetone phosphate (or glycerone phosphate) from glycolysis is used by the cytosolic enzyme glycerol-3-phosphate dehydrogenase [NAD(+)] to synthesize sn-glycerol 3-phosphate. Second, the mitochondrial outer membrane enzyme glycerol-3-phosphate acyltransferase esterifies an acyl-group to the sn-1 position of sn-glycerol 3-phosphate to form 1-acyl-sn-glycerol 3-phosphate (lysophosphatidic acid or LPA). The next three steps are localized to the endoplasmic reticulum membrane. The enzyme 1-acyl-sn-glycerol-3-phosphate acyltransferase converts LPA into phosphatidic acid (1,2-diacyl-sn-glycerol 3-phosphate) by esterifying an acyl-group to the sn-2 position of the glycerol backbone. Next, magnesium-dependent phosphatidate phosphatase catalyzes the conversion of phosphatidic acid into diacylglycerol. Last, the enzyme diacylglycerol O-acyltransferase synthesizes triacylglycerol from diacylglycerol and a fatty acyl-CoA.

Reactions among these elements:
1. Dihydroxyacetone phosphate + NADH => Glycerol 3-phosphate + NAD; catalyst: Glycerol-3-phosphate dehydrogenase [NAD(+)], cytoplasmic (GPD1)
2. Decanoyl-CoA + Glycerol 3-phosphate => Coenzyme A + LysoPA(10:0/0:0); catalyst: Glycerol-3-phosphate acyltransferase (GNPAT), glycerol-3-phosphate acyltransferase
3. LysoPA(10:0/0:0) + Isononadecanoyl-CoA => Coenzyme A + PA(10:0/i-19:0); catalyst: 1-Acyl-sn-glycerol-3-phosphate acyltransferase (AGPAT1)
4. PA(10:0/i-19:0) + Water => DG(10:0/i-19:0/0:0) + Phosphate; catalyst: Phosphatidate phosphatase
5. DG(10:0/i-19:0/0:0) + Isododecanoyl-CoA => TG(10:0/i-19:0/i-12:0) + Coenzyme A; catalyst: Diacylglycerol O-acyltransferase

Proteins:
Glycerol-3-phosphate dehydrogenase [NAD(+)], cytoplasmic (GPD1, Q5EA88)

Metabolites:
Coenzyme A; Decanoyl-CoA; DG(10:0/i-19:0/0:0); Dihydroxyacetone phosphate; Glycerol 3-phosphate; Hydrogen Ion; Isododecanoyl-CoA; Isononadecanoyl-CoA; LysoPA(10:0/0:0); NAD; NADH; PA(10:0/i-19:0); Phosphate; TG(10:0/i-19:0/i-12:0); Water

References:
PMID 16305752, PMID 16276094, PMID 11860120, PMID 19393038, PMID 11827942, PMID 12077321